1127696.149 (emmamglass/ProbioticsAndWomensHealth): Sphingolipid metabolism
Organism: Porphyromonas catoniae F0037
4 reactions and 10 genes.
The model file names no subsystems; reactions are grouped by the subsystem or pathway that their identifiers have in BiGG, VMH, KEGG or MetaCyc, so a group may be only a fragment of its pathway.
Identifiers like bpla:bpln_1g01160 are KEGG genes, often of other species, which seem to stand in for this genome's matching genes.

1. R06099, EC 3.2.1.23
   LacCer + H2O ⇌ alpha-D-Galactose + Glucocerebroside  (cytosol)
   Genes: bpla:bpln_1g01160 or bfs:BF9343_0156 or alus:STSP2_02529 or bhf:C3V43_08715 or parc:CI960_14985 or fgi:OP10G_3150 or orh:Ornrh_0591

2. Digalactosylceramide galactohydrolase, EC 3.2.1.22
   Digalactosylceramide + H2O ⇌ Cerebroside + beta D-Galactose  (cytosol)
   Genes: sjj:SPJ_1807

3. Sulfatide sulfohydrolase, EC 3.1.6.1, 3.1.6.8
   Sulfatide + H2O ⇌ Sulfate + H+ + Cerebroside  (cytosol)
   Genes: meku:HUW50_24125

4. Acylneuraminyl hydrolase, EC 3.2.1.18
   Cerebroside + 5-acetamido-3,5-dideoxy-D-glycero-beta-D-galacto-non-2-ulopyranosonate ⇌ GM4 + H2O  (cytosol)
   Genes: bvs:BARVI_05470